Others in Escherichia coli O104 H4 str 11 02913
Subsystem of AGORA2 Escherichia coli O104 H4 str 11 02913, a genome-scale metabolic model of Escherichia coli O104 H4 str 11 02913, version 2.01. It holds 6 reactions and 8 genes.

reaction | equation | compartment | EC | gene rule | PMID
CRNCDH: Carnityl-CoA dehydratse | L-Carnitinyl-CoA ⇌ crotonobetainyl-CoA + H2O | cytosol | 4.2.1.149 | BAE57_RS12310 or WP_000004397.1 | -
DHBS: 2,3-dihydroxybenzoate adenylate synthase | 2,3-Dihydroxybenzoate + ATP + H+ → (2,3-Dihydroxybenzoyl)adenylate + Diphosphate | cytosol | 2.7.7.58 | BAE57_RS15135 | -
PARGIH: Protein arginine iminohydrolase | L-Arginyl-Protein + H2O + H+ ⇌ Ammonium + Protein L-citrulline | cytosol | - | BAE57_RS14780 | -
PRODTHLOX: NADPH protein-disulfide oxidoreductase | NADP+ + Protein dithiol ⇌ H+ + NADPH + Protein disulfide | cytosol | - | BAE57_RS10620 | -
TPRDPCOAS: triphosphoribosyl-dephospho-CoA synthase | ATP + Dephospho-CoA + H+ ⇌ Adenine + 2-(5-triphosphoribosyl)-3-dephospho-CoA | cytosol | - | BAE57_RS26625 or WP_001386982.1 | -
TRDOXOX: Peptide-methionine thioredoxin-disulfide S-oxidoreductase | H2O + Peptide-L-methionine + Oxidized thioredoxin ⇌ Peptide-L-methionine (R)-S-oxide + Reduced thioredoxin | cytosol | - | BAE57_RS22320 | -